Pentose and glucuronate interconversions in Ligilactobacillus salivarius
Subsystem of Lactobacillus salivarius strain JCM 1047 (Tjmoutinho/Lactobacillus), a genome-scale metabolic model of Ligilactobacillus salivarius. It holds 7 reactions and 8 genes.
The model file names no subsystems; reactions are grouped by the subsystem or pathway that their identifiers have in BiGG, VMH, KEGG or MetaCyc, so a group may be only a fragment of its pathway.

reaction | equation | compartment | EC | gene rule | PMID
D-xylose aldose-ketose-isomerase | Xylose <=> D-Lyxulose | cytosol | 5.3.1.5 | 1624__SBML_DOT2SBML_DOT__peg_._176 | -
UTP:alpha-D-glucose-1-phosphate uridylyltransferase | UTP + Glucose-1-phosphate <=> PPi + UDP-glucose | cytosol | 2.7.7.9 | 1624__SBML_DOT2SBML_DOT__peg_._1104 | -
UDP-glucose:NAD+ 6-oxidoreductase | H2O + 2 NAD + UDP-glucose <=> 2 NADH + 3 H+ + UDPglucuronate | cytosol | 1.1.1.22 | 1624__SBML_DOT2SBML_DOT__peg_._1392 | -
L-ribulose-5-phosphate 3-epimerase | L-ribulose-5-phosphate <=> L-Xylulose 5-phosphate | cytosol | 5.-.-.-, 5.1.3.1, 5.1.3.22 | 1624__SBML_DOT2SBML_DOT__peg_._1117 or 1624__SBML_DOT2SBML_DOT__peg_._1330 | -
L-Arabitol:NADP+ 1-oxidoreductase | NADP + L-Lyxitol <=> NADPH + H+ + L-Arabinose | cytosol | 1.1.1.21 | 1624__SBML_DOT2SBML_DOT__peg_._1871 | -
L-Arabinose aldose-ketose-isomerase | L-Arabinose <=> L-Ribulose | cytosol | 5.3.1.4 | 1624__SBML_DOT2SBML_DOT__peg_._1458 | -
L-xylulose 1-phosphate glycolaldehyde-lyase (glycerone-phosphate-forming) | L-Xylulose 1-phosphate <=> Glycerone-phosphate + Glycolaldehyde | cytosol | 4.1.2.19 | 1624__SBML_DOT2SBML_DOT__peg_._1336 | -